37923.24 (emmamglass/ProbioticsAndWomensHealth): Arginine and proline metabolism
Organism: Rothia kristinae
31 reactions and 25 genes.
The model file names no subsystems; reactions are grouped by the subsystem or pathway that their identifiers have in BiGG, VMH, KEGG or MetaCyc, so a group may be only a fragment of its pathway.
Identifiers like krh:KRH_21370 are KEGG genes, often of other species, which seem to stand in for this genome's matching genes.

1. 2-oxo-5-Guanidinopentanoate carboxy-lyase, EC 4.1.1.-, 4.1.1.75
   2-Oxo-5-guanidinopentanoate + H+ -> 4-Guanidinobutanal + CO2  (cytosol)
   Genes: krh:KRH_21370

2. L-erythro-4-Hydroxyglutamate:NAD+ oxidoreductase, EC 1.5.1.12, 1.5.99.8
   4-Hydroxy-L-glutamate + NADH + 2 H+ <-> L-4-Hydroxyglutamatesemialdehyde + H2O + NAD  (cytosol)
   Genes: rter:IDM49_07675

3. 4-Guanidinobutanamide amidohydrolase, EC 3.5.1.4
   4-Guanidinobutanamide + H2O -> 4-Guanidinobutanoate + NH3  (cytosol)
   Genes: mvq:MYVA_1393 or lagg:B0E33_10030

4. Creatinine iminohydrolase, EC 3.5.4.1, 3.5.4.21
   Creatinine + H2O + H+ <-> N-Methylhydantoin + NH3  (cytosol)
   Genes: sfa:Sfla_2548

5. N-acetyl-L-citrulline amidohydrolase, EC 3.5.1.16
   N-Acetyl-L-citrulline + H2O <-> Citrulline + Acetate  (cytosol)
   Genes: rmu:RMDY18_00440

6. 2-N-acetyl-L-ornithine amidohydrolase, EC 3.5.1.14, 3.5.1.16
   N-Acetylornithine + H2O <-> Acetate + Ornithine  (cytosol)
   Genes: rmu:RMDY18_00440

7. L-Ornithine Ammonia-Lyase (Cyclizing; L-Proline-Forming), EC 4.3.1.12
   Ornithine -> L-Proline + NH3  (cytosol)
   Genes: car:cauri_1343

8. 1-pyrroline-5-carboxylate reductase, EC 1.5.1.2
   NADP + L-Proline <-> NADPH + 2 H+ + 1-Pyrroline-5-carboxylate  (cytosol)
   Genes: kii:KocCE7_02400

9. 1-pyrroline-5-carboxylate reductase, EC 1.5.1.2
   NAD + L-Proline <-> NADH + 2 H+ + 1-Pyrroline-5-carboxylate  (cytosol)
   Genes: kii:KocCE7_02400

10. L-proline:NAD+ 2-oxidoreductase, EC 1.5.1.1
   NAD + L-Proline <-> 1-Pyrroline-2-carboxylate + NADH + H+  (cytosol)
   Genes: arm:ART_2600

11. L-proline:NADP+ 2-oxidoreductase, EC 1.5.1.1, 1.5.1.21
   NADP + L-Proline <-> NADPH + H+ + 1-Pyrroline-2-carboxylate  (cytosol)
   Genes: arm:ART_2600

12. ARGINASE-RXN, EC 3.5.3.1
   H2O + L-Arginine <-> Ornithine + Urea  (cytosol)
   Genes: cgy:CGLY_14220

13. 2-N-acetyl-L-ornithine:L-glutamate N-acetyltransferase, EC 2.3.1.35
   L-Glutamate + N-Acetylornithine <-> Ornithine + N-Acetyl-L-glutamate  (cytosol)
   Genes: nae:BHE16_03795

14. Carbamoyl-phosphate:L-ornithine carbamoyltransferase, EC 2.1.3.3
   Ornithine + Carbamoylphosphate -> Phosphate + H+ + Citrulline  (cytosol)
   Genes: mlu:Mlut_14380

15. ACETYLGLUTKIN-RXN, EC 2.7.2.8
   ATP + N-Acetyl-L-glutamate <-> ADP + n-acetylglutamyl-phosphate  (cytosol)
   Genes: rter:IDM49_08010

16. N-Acetyl-G-Glutamyl-Phosphate Reductase, Irreversible, Mitochondrial, EC 1.2.1.38
   n-acetylglutamyl-phosphate + NADPH + H+ <-> 2-Acetamido-5-oxopentanoate + NADP + Phosphate  (cytosol)
   Genes: satk:SA2016_1723

17. 2-N-acetyl-L-ornithine:2-oxoglutarate 5-aminotransferase, EC 2.6.1.11
   2-Oxoglutarate + N-Acetylornithine <-> L-Glutamate + 2-Acetamido-5-oxopentanoate  (cytosol)
   Genes: krs:EQG70_11610

18. L-Glutamate 5-semialdehyde:NAD+ oxidoreductase, EC 1.2.1.88, 1.5.1.12
   L-Glutamate5-semialdehyde + H2O + NAD <-> NADH + L-Glutamate + 2 H+  (cytosol)
   Genes: rter:IDM49_07675

19. Amino-Acid N-Acetyltransferase, EC 2.3.1.1
   Acetyl-CoA + L-Glutamate -> N-Acetyl-L-glutamate + CoA + H+  (cytosol)
   Genes: cig:E7741_00380 or nae:BHE16_03795

20. L-erythro-4-Hydroxyglutamate:2-oxoglutarate aminotransferase, EC 2.6.1.1, 2.6.1.23
   (2S,4R)-2-amino-4-hydroxypentanedioate + 2-Oxoglutarate <-> (2R)-2-hydroxy-4-oxopentanedioate + L-Glutamate  (cytosol)
   Genes: pmut:DPM13_18890 or kii:KocCE7_02980

21. ATP-L-glutamate 5-phosphotransferase, EC 2.7.2.11
   ATP + L-Glutamate <-> ADP + L-Glutamyl 5-phosphate  (cytosol)
   Genes: krs:EQG70_08045

22. Glutamate-5-Semialdehyde Dehydrogenase, Glyoxysome, EC 1.2.1.41
   L-Glutamyl 5-phosphate + NADPH + H+ -> NADP + Phosphate + L-Glutamate5-semialdehyde  (cytosol)
   Genes: kfv:AS188_11875

23. HPROa, EC 1.5.1.2
   trans-4-Hydroxy-L-proline + NAD <-> 3-Hydroxy-L-1-pyrroline-5-carboxylate + NADH + 2 H+  (cytosol)
   Genes: kii:KocCE7_02400

24. L-hydroxyproline dehydrogenase (NADP), EC 1.5.1.2
   NADP + trans-4-Hydroxy-L-proline <-> NADPH + 2 H+ + 3-Hydroxy-L-1-pyrroline-5-carboxylate  (cytosol)
   Genes: kii:KocCE7_02400

25. Agmatinase, EC 3.5.3.11
   Agmatine + H2O -> Urea + Putrescine  (cytosol)
   Genes: krs:EQG70_15465

26. Putrescine:oxygen oxidoreductase (deaminating), EC 1.4.3.10, 1.4.3.22
   H2O + O2 + Putrescine -> 4-Aminobutanal + NH3 + H2O2  (cytosol)
   Genes: rdn:HMPREF0733_11940

27. 4-Aminobutyraldehyde:NAD+ oxidoreductase, EC 1.2.1.3
   H2O + NADP + 4-Aminobutanal <-> NADPH + 2 H+ + GABA  (cytosol)
   Genes: bme:BMEII0141

28. 1-pyrroline dehydrogenase, EC 1.2.1.-, 1.2.1.19, 1.2.1.3
   H2O + NAD + 4-Aminobutanal <-> NADH + 2 H+ + GABA  (cytosol)
   Genes: bme:BMEII0141

29. Urea-1-carboxylate amidohydrolase, EC 3.5.1.54
   Allophanate + H2O + 3 H+ -> 2 CO2 + 2 NH3  (cytosol)
   Genes: acb:A1S_1269

30. rxn05124, EC 1.4.3.-, 1.4.3.M3
   gamma-L-Glutamylputrescine + H2O + O2 -> gamma-glutamyl-gamma-butyraldehyde + NH3 + H2O2  (cytosol)
   Genes: bac:BamMC406_5161

31. N4-Acetylaminobutanal:NAD+ oxidoreductase, EC 1.2.1.3
   N4-Acetylaminobutanal + H2O + NAD <-> 4-Acetamidobutanoate + NADH + 2 H+  (cytosol)
   Genes: bme:BMEII0141

Genes: car:cauri_1343, krh:KRH_21370, rter:IDM49_07675, mvq:MYVA_1393, lagg:B0E33_10030, sfa:Sfla_2548, rmu:RMDY18_00440, kii:KocCE7_02400, satk:SA2016_1723, rdn:HMPREF0733_11940, krs:EQG70_15465, cig:E7741_00380, nae:BHE16_03795, pmut:DPM13_18890, kii:KocCE7_02980, cgy:CGLY_14220, krs:EQG70_11610, arm:ART_2600, acb:A1S_1269, kfv:AS188_11875, bac:BamMC406_5161, mlu:Mlut_14380, bme:BMEII0141, rter:IDM49_08010, krs:EQG70_08045